Pathway: Metabolic pathways - Companilactobacillus farciminis (part 4 of 4)
KEGG pathway lfm01100
Organism: Companilactobacillus farciminis (Prokaryotes > Bacteria > Bacilli > Companilactobacillus)
The steps and any description are KEGG's general ones. This genome's genes are matched to them by orthology.

[Further reactions]
dGDP <=> dGTP. dGTP + Pyruvate <=> dGDP + Phosphoenolpyruvate (R01858, EC 2.7.1.40). Catalysed by pyruvate kinase: LF20184_07150.
dGDP <=> dGMP. ATP + dGMP <=> ADP + dGDP (R02090, EC 2.7.4.8). Catalysed by guanylate kinase: LF20184_00510, LF20184_05315.
dCDP <=> dCMP. ATP + dCMP <=> ADP + dCDP (R01665, EC 2.7.4.25). Catalysed by CMP/dCMP kinase: LF20184_07085.
L-Alanine <=> Pyruvate. L-Alanine + NAD+ + H2O <=> Pyruvate + Ammonia + NADH + H+ (R00396, EC 1.4.1.1). Catalysed by alanine dehydrogenase: LF20184_10460.
L-Alanine <=> D-Alanine (R00401, EC 5.1.1.1). Catalysed by alanine racemase: LF20184_10465.
Oxalate <=> Oxalyl-CoA. ATP + Oxalate + CoA <=> AMP + Diphosphate + Oxalyl-CoA (R01558, EC 6.2.1.8). Catalysed by oxalate---CoA ligase: LF20184_01635.
L-Citrulline <=> L-Arginine. L-Arginine + H2O <=> L-Citrulline + Ammonia (R00552, EC 3.5.3.6). Catalysed by arginine deiminase: LF20184_04875.
Indole <=> L-Tryptophan. L-Serine + Indole <=> L-Tryptophan + H2O (R00674, EC 4.2.1.20). Catalysed by tryptophan synthase alpha chain: LF20184_10100; tryptophan synthase beta chain: LF20184_10105.
D-Gluconic acid <=> 6-Phospho-D-gluconate. ATP + D-Gluconic acid <=> ADP + 6-Phospho-D-gluconate (R01737, EC 2.7.1.12). Catalysed by gluconokinase: LF20184_06110, LF20184_08580.
O-Phospho-L-serine <=> L-Cysteine. O-Phospho-L-serine + Hydrogen sulfide <=> L-Cysteine + Orthophosphate (R07274, EC 2.5.1.47). Catalysed by cysteine synthase: LF20184_03280.
Thymidine <=> dTMP. ATP + Thymidine <=> ADP + dTMP (R01567, EC 2.7.1.21). Catalysed by thymidine kinase: LF20184_08105.
Biotin <=> Biotinyl-5'-AMP. ATP + Biotin <=> Diphosphate + Biotinyl-5'-AMP (R01074, EC 6.3.4.15). Catalysed by BirA family transcriptional regulator, biotin operon repressor / biotin---[acetyl-CoA-carboxylase] ligase: LF20184_10065.
Biotinyl-5'-AMP <=> Holo-[carboxylase]. Biotinyl-5'-AMP + Apo-[carboxylase] <=> AMP + Holo-[carboxylase] (R05145, EC 6.3.4.15). Catalysed by BirA family transcriptional regulator, biotin operon repressor / biotin---[acetyl-CoA-carboxylase] ligase: LF20184_10065.
Maltose <=> D-Glucose. Maltose + H2O <=> 2 D-Glucose (R00028, EC 3.2.1.20). Catalysed by alpha-glucosidase: LF20184_05830.
Maltose <=> D-Glucose. Maltose + Orthophosphate <=> D-Glucose + beta-D-Glucose 1-phosphate (R01555, EC 2.4.1.8). Catalysed by maltose phosphorylase: LF20184_05875.
Tetrahydrobiopterin <=> 7,8-Dihydrobiopterin. Tetrahydrobiopterin + NADP+ <=> 7,8-Dihydrobiopterin + NADPH + H+ (R11765, EC 1.5.1.3). Catalysed by dihydrofolate reductase: LF20184_06985.
Naringenin 7-O-beta-D-glucoside <=> Naringin. Naringin + H2O <=> Naringenin 7-O-beta-D-glucoside + beta-L-Rhamnose (R13064, EC 3.2.1.40). Catalysed by alpha-L-rhamnosidase: LF20184_07040.
Naringenin <=> Naringenin 7-O-beta-D-glucoside. Naringenin 7-O-beta-D-glucoside + H2O <=> Naringenin + beta-D-Glucose (R13081, EC 3.2.1.21). Catalysed by beta-glucosidase: LF20184_08760.
(S)-4-Hydroxymandelonitrile <=> Dhurrin. Dhurrin + H2O <=> (S)-4-Hydroxymandelonitrile + beta-D-Glucose (R10035, EC 3.2.1.21). Catalysed by beta-glucosidase: LF20184_08760.
Reduced FMN <=> FMN. Reduced FMN + NADP+ <=> FMN + NADPH + H+ (R05706, EC 1.5.1.38). Catalysed by FMN reductase (NADPH): LF20184_08150.
2-Hydroxyhepta-2,4-dienedioate <=> 2,4-Dihydroxyhept-2-enedioate. 2-Hydroxyhepta-2,4-dienedioate + H2O <=> 2,4-Dihydroxyhept-2-enedioate (R06897, EC 4.2.1.-). Catalysed by 2-oxo-hept-3-ene-1,7-dioate hydratase: LF20184_10600.
2-Oxohept-3-enedioate <=> 2,4-Dihydroxyhept-2-enedioate. 2-Oxohept-3-enedioate + H2O <=> 2,4-Dihydroxyhept-2-enedioate (R04132, EC 4.2.1.-). Catalysed by 2-oxo-hept-3-ene-1,7-dioate hydratase: LF20184_10600.
5-Oxoproline <=> L-Glutamate. ATP + 5-Oxoproline + 2 H2O <=> ADP + Orthophosphate + L-Glutamate (R00251, EC 3.5.2.9). Catalysed by 5-oxoprolinase (ATP-hydrolysing) subunit A: LF20184_10075.
Propanoate <=> Propanoyl-CoA. Acetyl-CoA + Propanoate <=> Acetate + Propanoyl-CoA (R00928, EC 2.8.3.1). Catalysed by propionate CoA-transferase: LF20184_11970.
Propanoate <=> Propanoyl phosphate. ATP + Propanoate <=> ADP + Propanoyl phosphate (R01353, EC 2.7.2.1). Catalysed by acetate kinase: LF20184_00100, LF20184_00175, LF20184_08975, LF20184_12375.
D-Galactosamine 6-phosphate <=> D-Tagatose 6-phosphate. D-Galactosamine 6-phosphate + H2O <=> D-Tagatose 6-phosphate + Ammonia (R08365, EC 3.5.99.-). Catalysed by D-galactosamine 6-phosphate deaminase/isomerase: agaS (LF20184_11250).
D-Tagatose 6-phosphate <=> D-Tagatose 1,6-bisphosphate. D-Tagatose 6-phosphate + ATP <=> D-Tagatose 1,6-bisphosphate + ADP (R03236, EC 2.7.1.11, 2.7.1.144). Catalysed by 6-phosphofructokinase 1: LF20184_07155; tagatose 6-phosphate kinase: LF20184_00950; ATP-dependent phosphofructokinase / diphosphate-dependent phosphofructokinase: LF20184_00575.
D-Tagatose 1,6-bisphosphate <=> D-Glyceraldehyde 3-phosphate. D-Tagatose 1,6-bisphosphate <=> Glycerone phosphate + D-Glyceraldehyde 3-phosphate (R01069, EC 4.1.2.40). Catalysed by tagatose 1,6-diphosphate aldolase: LF20184_00945.
D-Tagatose 6-phosphate <=> D-Tagatose 1,6-bisphosphate. CTP + D-Tagatose 6-phosphate <=> CDP + D-Tagatose 1,6-bisphosphate (R03237, EC 2.7.1.11). Catalysed by 6-phosphofructokinase 1: LF20184_07155.
D-Tagatose 6-phosphate <=> D-Tagatose 1,6-bisphosphate. UTP + D-Tagatose 6-phosphate <=> UDP + D-Tagatose 1,6-bisphosphate (R03238, EC 2.7.1.11). Catalysed by 6-phosphofructokinase 1: LF20184_07155.
D-Tagatose 6-phosphate <=> D-Tagatose 1,6-bisphosphate. ITP + D-Tagatose 6-phosphate <=> IDP + D-Tagatose 1,6-bisphosphate (R03239, EC 2.7.1.11). Catalysed by 6-phosphofructokinase 1: LF20184_07155.
myo-Inositol 4-phosphate <=> myo-Inositol. myo-Inositol 4-phosphate + H2O <=> myo-Inositol + Orthophosphate (R01186, EC 3.1.3.25). Catalysed by myo-inositol-1(or 4)-monophosphatase: LF20184_07730.
Glycerone <=> Glycerone phosphate. Phosphoenolpyruvate + Glycerone <=> Pyruvate + Glycerone phosphate (R01012, EC 2.7.1.121). Catalysed by phosphoenolpyruvate---glycerone phosphotransferase subunit DhaK: LF20184_08685; phosphoenolpyruvate---glycerone phosphotransferase subunit DhaL: LF20184_08680; phosphoenolpyruvate---glycerone phosphotransferase subunit DhaM: LF20184_08675.
3,4-Dihydroxymandelaldehyde <=> 3,4-Dihydroxyphenylethyleneglycol. 3,4-Dihydroxyphenylethyleneglycol + NAD+ <=> 3,4-Dihydroxymandelaldehyde + NADH + H+ (R04880, EC 1.1.1.1). Catalysed by acetaldehyde dehydrogenase / alcohol dehydrogenase: LF20184_08965.
Creatinine <=> N-Methylhydantoin. Creatinine + H2O <=> N-Methylhydantoin + Ammonia (R02922, EC 3.5.4.21). Catalysed by cytosine/creatinine deaminase: LF20184_10890.
3'-Phosphoadenylyl sulfate <=> Adenylyl sulfate. 3'-Phosphoadenylyl sulfate + H2O <=> Adenylyl sulfate + Orthophosphate (R00508, EC 3.1.3.7). Catalysed by bifunctional oligoribonuclease and PAP phosphatase NrnA: LF20184_00770, LF20184_09420.
Lactose <=> Lactose 6'-phosphate. Protein N(pi)-phospho-L-histidine + Lactose <=> Protein histidine + Lactose 6'-phosphate (R04393, EC 2.7.1.207). Catalysed by lactose PTS system EIIA component: LF20184_00855, LF20184_07465, LF20184_07485; lactose PTS system EIICB component: LF20184_00865, LF20184_07460, LF20184_07480.
Lactose 6'-phosphate <=> D-Galactose 6-phosphate. Lactose 6'-phosphate + H2O <=> beta-D-Glucose + D-Galactose 6-phosphate (R03256, EC 3.2.1.85). Catalysed by 6-phospho-beta-galactosidase: LF20184_00860, LF20184_07455, LF20184_07475.
D-Galactose 6-phosphate <=> D-Tagatose 6-phosphate (R03240, EC 5.3.1.26). Catalysed by galactose-6-phosphate isomerase: LF20184_00955, LF20184_00960.
Raffinose <=> Melibiose. Raffinose + H2O <=> Melibiose + D-Fructose (R02410, EC 3.2.1.26). Catalysed by beta-fructofuranosidase: LF20184_03220.
Stachyose <=> D-Gal alpha 1->6D-Gal alpha 1->6D-Glucose. Stachyose + H2O <=> D-Gal alpha 1->6D-Gal alpha 1->6D-Glucose + D-Fructose (R03635, EC 3.2.1.26). Catalysed by beta-fructofuranosidase: LF20184_03220.
sn-Glycerol 3-phosphate <=> Glycerone phosphate. sn-Glycerol 3-phosphate + Oxygen <=> Glycerone phosphate + Hydrogen peroxide (R00846, EC 1.1.3.21). Catalysed by alpha-glycerophosphate oxidase: LF20184_11945.
sn-Glycerol 3-phosphate <=> Glycerol. ATP + Glycerol <=> ADP + sn-Glycerol 3-phosphate (R00847, EC 2.7.1.30). Catalysed by glycerol kinase: LF20184_02710, LF20184_02715, LF20184_11950.
sn-Glycerol 3-phosphate <=> Glycerone phosphate. sn-Glycerol 3-phosphate + FAD <=> Glycerone phosphate + FADH2 (R00848, EC 1.1.5.3). Catalysed by glycerol-3-phosphate dehydrogenase: LF20184_10530.
sn-Glycerol 3-phosphate <=> 1-Acyl-sn-glycerol 3-phosphate. Acyl phosphate + sn-Glycerol 3-phosphate <=> 1-Acyl-sn-glycerol 3-phosphate + Orthophosphate (R12241, EC 2.3.1.275). Catalysed by acyl phosphate:glycerol-3-phosphate acyltransferase: LF20184_06895.
1,2-Diacyl-sn-glycerol <=> Phosphatidate. ATP + 1,2-Diacyl-sn-glycerol <=> ADP + Phosphatidate (R02240, EC 2.7.1.107). Catalysed by diacylglycerol kinase (ATP): LF20184_02935.
Diglucosyldiacylglycerol <=> Glycerophosphoglycoglycerolipid. Phosphatidylglycerol + Diglucosyldiacylglycerol <=> 1,2-Diacyl-sn-glycerol + Glycerophosphoglycoglycerolipid (R05081, EC 2.7.8.20). Catalysed by lipoteichoic acid synthase: LF20184_04020, LF20184_08720, LF20184_08725.
1,2-Diacyl-sn-glycerol <=> 1,2-Diacyl-3-alpha-D-glucosyl-sn-glycerol. UDP-glucose + 1,2-Diacyl-sn-glycerol <=> UDP + 1,2-Diacyl-3-alpha-D-glucosyl-sn-glycerol (R10850, EC 2.4.1.337). Catalysed by 1,2-diacylglycerol 3-alpha-glucosyltransferase: LF20184_04005.
alpha-Kojibiosyldiacylglycerol <=> Glycerophosphoglycoglycerolipid. Phosphatidylglycerol + alpha-Kojibiosyldiacylglycerol <=> 1,2-Diacyl-sn-glycerol + Glycerophosphoglycoglycerolipid (R10849, EC 2.7.8.20). Catalysed by lipoteichoic acid synthase: LF20184_04020, LF20184_08720, LF20184_08725.
N-Acetyl-D-glucosamine 6-phosphate <=> D-Glucosamine 6-phosphate. N-Acetyl-D-glucosamine 6-phosphate + H2O <=> D-Glucosamine 6-phosphate + Acetate (R02059, EC 3.5.1.25). Catalysed by N-acetylglucosamine-6-phosphate deacetylase: LF20184_11240, LF20184_11245.
N-Acetyl-D-glucosamine 6-phosphate <=> N-Acetyl-D-mannosamine 6-phosphate (R02087, EC 5.1.3.9). Catalysed by N-acylglucosamine-6-phosphate 2-epimerase: LF20184_06155.
N-Acetyl-D-glucosamine 6-phosphate <=> N-Acetylmuramic acid 6-phosphate. (R)-Lactate + N-Acetyl-D-glucosamine 6-phosphate <=> N-Acetylmuramic acid 6-phosphate + H2O (R08555, EC 4.2.1.126). Catalysed by N-acetylmuramic acid 6-phosphate etherase: LF20184_06840.
CDP-diacylglycerol <=> Phosphatidylglycerophosphate. CDP-diacylglycerol + sn-Glycerol 3-phosphate <=> CMP + Phosphatidylglycerophosphate (R01801, EC 2.7.8.5). Catalysed by CDP-diacylglycerol---glycerol-3-phosphate 3-phosphatidyltransferase: LF20184_03675.
Cardiolipin <=> Phosphatidylglycerol. 2 Phosphatidylglycerol <=> Cardiolipin + Glycerol (R07390, EC 2.7.8.-). Catalysed by cardiolipin synthase A/B: LF20184_11340.
D-Glucose 6-phosphate <=> D-Glucose. ATP + D-Glucose <=> ADP + D-Glucose 6-phosphate (R00299, EC 2.7.1.2). Catalysed by glucokinase: LF20184_05195.
D-Glucose 6-phosphate <=> D-Fructose 6-phosphate (R00771, EC 5.3.1.9). Catalysed by glucose-6-phosphate isomerase: pgi.
Cys-Gly <=> Glycine + L-Cysteine. Cys-Gly + H2O <=> L-Cysteine + Glycine (R00899, EC 3.4.11.2). Catalysed by aminopeptidase N: LF20184_01345.
R-S-Cysteinylglycine <=> S-Substituted L-cysteine. R-S-Cysteinylglycine + H2O <=> S-Substituted L-cysteine + Glycine (R04951, EC 3.4.11.2). Catalysed by aminopeptidase N: LF20184_01345.
Glutathione disulfide <=> Glutathione. 2 Glutathione + NADP+ <=> Glutathione disulfide + NADPH + H+ (R00115, EC 1.8.1.7). Catalysed by glutathione reductase (NADPH): LF20184_05695, LF20184_06795, LF20184_08605.
Glutathione disulfide <=> Glutathione. Hydrogen peroxide + 2 Glutathione <=> Glutathione disulfide + 2 H2O (R00274, EC 1.11.1.9). Catalysed by glutathione peroxidase: LF20184_02325.
Peptide <=> L-Proline. Peptide + H2O <=> L-Proline + Peptide (R00135, EC 3.4.11.5). Catalysed by proline iminopeptidase: LF20184_01010.
L-Asparagine <=> L-Aspartate. ATP + L-Aspartate + Ammonia <=> AMP + Diphosphate + L-Asparagine (R00483, EC 6.3.1.1). Catalysed by aspartate--ammonia ligase: LF20184_01395.
L-Asparagine <=> L-Aspartate. ATP + L-Aspartate + L-Glutamine + H2O <=> AMP + Diphosphate + L-Asparagine + L-Glutamate (R00578, EC 6.3.5.4). Catalysed by asparagine synthase (glutamine-hydrolysing): LF20184_01880.
ITP <=> IMP. ITP + H2O <=> IMP + Diphosphate (R00720, EC 3.6.1.66). Catalysed by XTP/dITP diphosphohydrolase: LF20184_09365.
Ethanol <=> Acetaldehyde. Ethanol + NAD+ <=> Acetaldehyde + NADH + H+ (R00754, EC 1.1.1.1). Catalysed by acetaldehyde dehydrogenase / alcohol dehydrogenase: LF20184_08965.
Maltose 6'-phosphate <=> D-Glucose 6-phosphate. H2O + Maltose 6'-phosphate <=> D-Glucose + D-Glucose 6-phosphate (R00838, EC 3.2.1.122). Catalysed by maltose-6'-phosphate glucosidase: LF20184_06085, LF20184_06100, LF20184_12010, LF20184_12055.
D-Ribose <=> D-Ribose 5-phosphate. ATP + D-Ribose <=> ADP + D-Ribose 5-phosphate (R01051, EC 2.7.1.15). Catalysed by ribokinase: LF20184_02870.
ADP-ribose <=> D-Ribose 5-phosphate. ADP-ribose + H2O <=> AMP + D-Ribose 5-phosphate (R01054, EC 3.6.1.13, 3.6.1.-). Catalysed by ADP-ribose diphosphatase: LF20184_07825.
Butanal <=> Butanoyl-CoA. Butanal + CoA + NAD+ <=> Butanoyl-CoA + NADH + H+ (R01172, EC 1.2.1.10). Catalysed by acetaldehyde dehydrogenase / alcohol dehydrogenase: LF20184_08965.
5-Methylcytosine <=> Thymine. 5-Methylcytosine + H2O <=> Thymine + Ammonia (R01411, EC 3.5.4.1). Catalysed by cytosine/creatinine deaminase: LF20184_10890.
Cob(I)alamin <=> Cobamide coenzyme. ATP + Cob(I)alamin <=> Triphosphate + Cobamide coenzyme (R01492, EC 2.5.1.17). Catalysed by cob(I)alamin adenosyltransferase: LF20184_08640.
Pyridoxal <=> Pyridoxine. Pyridoxine + NADP+ <=> Pyridoxal + NADPH + H+ (R01708, EC 1.1.1.65). Catalysed by pyridoxine 4-dehydrogenase: LF20184_00760.
Nicotinamide D-ribonucleotide <=> NAD+. ATP + Nicotinamide D-ribonucleotide <=> Diphosphate + NAD+ (R00137, EC 2.7.7.18). Catalysed by nicotinate-nucleotide adenylyltransferase: nadD, LF20184_08380.
Nicotinamide D-ribonucleotide <=> Nicotinate D-ribonucleotide. Nicotinamide D-ribonucleotide + H2O <=> Nicotinate D-ribonucleotide + Ammonia (R02322, EC 3.5.1.42). Catalysed by nicotinamide-nucleotide amidase: LF20184_03680.
Deoxycytidine <=> Deoxyuridine. Deoxycytidine + H2O <=> Deoxyuridine + Ammonia (R02485, EC 3.5.4.5). Catalysed by cytidine deaminase: LF20184_06235.
Deoxyuridine <=> dUMP. ATP + Deoxyuridine <=> ADP + dUMP (R02099, EC 2.7.1.21). Catalysed by thymidine kinase: LF20184_08105.
(R)-S-Lactoylglutathione <=> Methylglyoxal. (R)-S-Lactoylglutathione <=> Glutathione + Methylglyoxal (R02530, EC 4.4.1.5). Catalysed by lactoylglutathione lyase: LF20184_03205, LF20184_06220.
beta-D-Fructose 6-phosphate <=> alpha-D-Glucose 6-phosphate. alpha-D-Glucose 6-phosphate <=> beta-D-Fructose 6-phosphate (R02740, EC 5.3.1.9). Catalysed by glucose-6-phosphate isomerase: pgi.
2-Deoxy-D-ribose 5-phosphate <=> Deoxyribose. 2-Deoxy-D-ribose 5-phosphate + ADP <=> Deoxyribose + ATP (R02750, EC 2.7.1.15). Catalysed by ribokinase: LF20184_02870.
3-Oxoacyl-[acyl-carrier protein] <=> (3R)-3-Hydroxyacyl-[acyl-carrier protein]. (3R)-3-Hydroxyacyl-[acyl-carrier protein] + NADP+ <=> 3-Oxoacyl-[acyl-carrier protein] + NADPH + H+ (R02767, EC 1.1.1.100). Catalysed by 3-oxoacyl-[acyl-carrier protein] reductase: LF20184_03665.
UDP-N-acetylmuramoyl-L-alanine <=> UDP-N-acetylmuramoyl-L-alanyl-D-glutamate. ATP + UDP-N-acetylmuramoyl-L-alanine + D-Glutamate <=> ADP + Orthophosphate + UDP-N-acetylmuramoyl-L-alanyl-D-glutamate (R02783, EC 6.3.2.9). Catalysed by UDP-N-acetylmuramoylalanine--D-glutamate ligase: murD (LF20184_07885).
UDP-N-acetylmuramoyl-L-alanyl-gamma-D-glutamyl-L-lysine <=> UDPMurNAc(oyl-L-Ala-D-gamma-Glu-L-Lys-D-Ala-D-Ala). ATP + UDP-N-acetylmuramoyl-L-alanyl-gamma-D-glutamyl-L-lysine + D-Alanyl-D-alanine <=> ADP + Orthophosphate + UDPMurNAc(oyl-L-Ala-D-gamma-Glu-L-Lys-D-Ala-D-Ala) (R04573, EC 6.3.2.10). Catalysed by UDP-N-acetylmuramoyl-tripeptide--D-alanyl-D-alanine ligase: LF20184_10480.
UDPMurNAc(oyl-L-Ala-D-gamma-Glu-L-Lys-D-Ala-D-Ala) <=> MurAc(oyl-L-Ala-D-gamma-Glu-L-Lys-D-Ala-D-Ala)-diphospho-undecaprenol. UDPMurNAc(oyl-L-Ala-D-gamma-Glu-L-Lys-D-Ala-D-Ala) + di-trans,poly-cis-Undecaprenyl phosphate <=> UMP + MurAc(oyl-L-Ala-D-gamma-Glu-L-Lys-D-Ala-D-Ala)-diphospho-undecaprenol (R05629, EC 2.7.8.13). Catalysed by phospho-N-acetylmuramoyl-pentapeptide-transferase: LF20184_07890.
MurAc(oyl-L-Ala-D-gamma-Glu-L-Lys-D-Ala-D-Ala)-diphospho-undecaprenol <=> Undecaprenyl-diphospho-N-acetylmuramoyl-(N-acetylglucosamine)-L-alanyl-gamma-D-glutamyl-L-lysyl-D-alanyl-D-alanine. MurAc(oyl-L-Ala-D-gamma-Glu-L-Lys-D-Ala-D-Ala)-diphospho-undecaprenol + UDP-N-acetyl-alpha-D-glucosamine <=> Undecaprenyl-diphospho-N-acetylmuramoyl-(N-acetylglucosamine)-L-alanyl-gamma-D-glutamyl-L-lysyl-D-alanyl-D-alanine + UDP (R05662, EC 2.4.1.227). Catalysed by UDP-N-acetylglucosamine--N-acetylmuramyl-(pentapeptide) pyrophosphoryl-undecaprenol N-acetylglucosamine transferase: LF20184_07880.
Undecaprenyl-diphospho-N-acetylmuramoyl-(N-acetylglucosamine)-L-alanyl-gamma-D-glutamyl-L-lysyl-D-alanyl-D-alanine <=> Undecaprenyl-diphospho-N-acetylmuramoyl-(N-acetylglucosamine)-L-alanyl-D-isoglutaminyl-L-lysyl-D-alanyl-D-alanine. ATP + Undecaprenyl-diphospho-N-acetylmuramoyl-(N-acetylglucosamine)-L-alanyl-gamma-D-glutamyl-L-lysyl-D-alanyl-D-alanine + Ammonia <=> ADP + Orthophosphate + Undecaprenyl-diphospho-N-acetylmuramoyl-(N-acetylglucosamine)-L-alanyl-D-isoglutaminyl-L-lysyl-D-alanyl-D-alanine (R05030, EC 6.3.5.13). Catalysed by lipid II isoglutaminyl synthase (glutamine-hydrolysing): LF20184_00095, LF20184_12370; lipid II isoglutaminyl synthase (glutamine-hydrolysing): LF20184_08110.
XTP <=> Xanthosine 5'-phosphate. XTP + H2O <=> Xanthosine 5'-phosphate + Diphosphate (R02720, EC 3.6.1.66). Catalysed by XTP/dITP diphosphohydrolase: LF20184_09365.
Pantetheine <=> Pantetheine 4'-phosphate. ATP + Pantetheine <=> ADP + Pantetheine 4'-phosphate (R02971, EC 2.7.1.33). Catalysed by type I pantothenate kinase: LF20184_01105.
3-Mercaptolactate <=> Mercaptopyruvate. 3-Mercaptolactate + NAD+ <=> Mercaptopyruvate + NADH + H+ (R03104, EC 1.1.1.27). Catalysed by L-lactate dehydrogenase: LF20184_10450, LF20184_11285, LF20184_11290.
UDP-N-acetylmuramoyl-L-alanine <=> UDP-N-acetylmuramate. ATP + UDP-N-acetylmuramate + L-Alanine <=> ADP + Orthophosphate + UDP-N-acetylmuramoyl-L-alanine (R03193, EC 6.3.2.8). Catalysed by UDP-N-acetylmuramate--alanine ligase: LF20184_04990.
2-Carboxy-2,5-dihydro-5-oxofuran-2-acetate <=> 2-Oxo-2,3-dihydrofuran-5-acetate. 2-Carboxy-2,5-dihydro-5-oxofuran-2-acetate <=> 2-Oxo-2,3-dihydrofuran-5-acetate + CO2 (R03470, EC 4.1.1.44). Catalysed by 4-carboxymuconolactone decarboxylase: LF20184_01925, LF20184_01935.
2',3'-Cyclic AMP <=> 3'-AMP. 2',3'-Cyclic AMP + H2O <=> 3'-AMP (R03537, EC 3.1.4.16). Catalysed by 2',3'-cyclic-nucleotide 2'-phosphodiesterase: LF20184_09470.
2',3'-Cyclic UMP <=> 3'-UMP. 2',3'-Cyclic UMP + H2O <=> 3'-UMP (R03538, EC 3.1.4.16). Catalysed by 2',3'-cyclic-nucleotide 2'-phosphodiesterase: LF20184_09470.
Carbamate <=> Carbamoyl phosphate. ATP + Carbamate <=> ADP + Carbamoyl phosphate (R01395, EC 2.7.2.2, 6.3.5.5). Catalysed by carbamate kinase: LF20184_04895; carbamoyl-phosphate synthase large subunit: LF20184_01450, LF20184_06700; carbamoyl-phosphate synthase small subunit: LF20184_01445, LF20184_06695.
L-Selenocysteine <=> L-Alanine + Hydrogen selenide. L-Selenocysteine + Reduced acceptor <=> Hydrogen selenide + L-Alanine + Acceptor (R03599, EC 4.4.1.16). Catalysed by cysteine desulfurase / selenocysteine lyase: LF20184_12150.
Selenophosphoric acid <=> L-Selenocysteinyl-tRNA(Sec). L-Seryl-tRNA(Sec) + Selenophosphoric acid <=> L-Selenocysteinyl-tRNA(Sec) + Orthophosphate (R08219, EC 2.9.1.1). Catalysed by L-seryl-tRNA(Ser) seleniumtransferase: LF20184_11845.
Phylloquinone <=> Phylloquinol. Phylloquinone + NADH + H+ <=> Phylloquinol + NAD+ (R03816, EC 1.6.5.2). Catalysed by NAD(P)H dehydrogenase (quinone): LF20184_11025; NAD(P)H dehydrogenase (quinone): LF20184_00375, LF20184_01085, LF20184_06315, LF20184_06765.
Glutaminyl-tRNA <=> L-Glutamyl-tRNA(Gln). Glutaminyl-tRNA + L-Glutamate + Orthophosphate + ADP <=> L-Glutamyl-tRNA(Gln) + L-Glutamine + ATP + H2O (R03905, EC 6.3.5.7). Catalysed by aspartyl-tRNA(Asn)/glutamyl-tRNA(Gln) amidotransferase subunit A: gatA (LF20184_02925); aspartyl-tRNA(Asn)/glutamyl-tRNA(Gln) amidotransferase subunit B: LF20184_02930; aspartyl-tRNA(Asn)/glutamyl-tRNA(Gln) amidotransferase subunit C: LF20184_02920.
L-Glutamyl-tRNA(Gln) <=> L-Glutamate. ATP + L-Glutamate + tRNA(Gln) <=> AMP + Diphosphate + L-Glutamyl-tRNA(Gln) (R03651, EC 6.1.1.24). Catalysed by nondiscriminating glutamyl-tRNA synthetase: LF20184_09770.
2',3'-Cyclic CMP <=> 3'-CMP. 2',3'-Cyclic CMP + H2O <=> 3'-CMP (R03929, EC 3.1.4.16). Catalysed by 2',3'-cyclic-nucleotide 2'-phosphodiesterase: LF20184_09470.
2-Aminoethylphosphonate <=> Phosphonoacetaldehyde. 2-Aminoethylphosphonate + Pyruvate <=> Phosphonoacetaldehyde + L-Alanine (R04152, EC 2.6.1.37). Catalysed by 2-aminoethylphosphonate-pyruvate transaminase: LF20184_09950.
4-Hydroxyphenylethanol <=> 4-Hydroxyphenylacetaldehyde. 4-Hydroxyphenylethanol + NAD+ <=> 4-Hydroxyphenylacetaldehyde + NADH + H+ (R04304, EC 1.1.1.90). Catalysed by aryl-alcohol dehydrogenase: LF20184_07140.
L-Selenocystathionine <=> Selenohomocysteine. L-Selenocystathionine + H2O <=> Selenohomocysteine + Ammonia + Pyruvate (R04941, EC 4.4.1.13). Catalysed by cysteine-S-conjugate beta-lyase: LF20184_00875, LF20184_05385; cysteine-S-conjugate beta-lyase: LF20184_08395, LF20184_12200.
Selenohomocysteine <=> L-Selenomethionine. Selenohomocysteine + 5-Methyltetrahydropteroyltri-L-glutamate <=> L-Selenomethionine + Tetrahydropteroyltri-L-glutamate (R09365, EC 2.1.1.14). Catalysed by 5-methyltetrahydropteroyltriglutamate--homocysteine methyltransferase: LF20184_02335.
L-Selenomethionine <=> Selenomethionyl-tRNA(Met). ATP + L-Selenomethionine + tRNA(Met) <=> AMP + Diphosphate + Selenomethionyl-tRNA(Met) (R04773, EC 6.1.1.10). Catalysed by methionyl-tRNA synthetase: LF20184_10575.
2',3'-Cyclic GMP <=> Guanosine 3'-phosphate. 2',3'-Cyclic GMP + H2O <=> Guanosine 3'-phosphate (R05135, EC 3.1.4.16). Catalysed by 2',3'-cyclic-nucleotide 2'-phosphodiesterase: LF20184_09470.
trans-3-Chloroallyl aldehyde <=> trans-3-Chloro-2-propene-1-ol. trans-3-Chloro-2-propene-1-ol + NAD+ <=> trans-3-Chloroallyl aldehyde + NADH + H+ (R05233, EC 1.1.1.1). Catalysed by acetaldehyde dehydrogenase / alcohol dehydrogenase: LF20184_08965.
cis-3-Chloroallyl aldehyde <=> cis-3-Chloro-2-propene-1-ol. cis-3-Chloro-2-propene-1-ol + NAD+ <=> cis-3-Chloroallyl aldehyde + NADH + H+ (R05234, EC 1.1.1.1). Catalysed by acetaldehyde dehydrogenase / alcohol dehydrogenase: LF20184_08965.
Chloroacetic acid <=> Glycolate. Chloroacetic acid + H2O <=> Glycolate + Hydrochloric acid (R05287, EC 3.8.1.2). Catalysed by 2-haloacid dehalogenase: LF20184_05915.
(R)-Lipoate <=> Lipoyl-AMP. ATP + (R)-Lipoate <=> Diphosphate + Lipoyl-AMP (R07770, EC 6.3.1.20). Catalysed by lipoate---protein ligase: LF20184_00750, LF20184_06660.
scyllo-Inositol <=> 2,4,6/3,5-Pentahydroxycyclohexanone. scyllo-Inositol + NADP+ <=> 2,4,6/3,5-Pentahydroxycyclohexanone + NADPH + H+ (R09954, EC 1.1.1.-). Catalysed by scyllo-inositol 2-dehydrogenase (NADP+): LF20184_05475.
Linamarin <=> Acetone cyanohydrin. Linamarin + H2O <=> Acetone cyanohydrin + beta-D-Glucose (R10040, EC 3.2.1.21). Catalysed by beta-glucosidase: LF20184_08760.
(S)-2-Aminobutanoate <=> 2-Oxobutanoate. (S)-2-Aminobutanoate + 2-Oxoglutarate <=> 2-Oxobutanoate + L-Glutamate (R10991, EC 2.6.1.42). Catalysed by branched-chain amino acid aminotransferase: LF20184_03165.
(R)-Lipoate <=> Enzyme N6-(lipoyl)lysine. ATP + (R)-Lipoate + [Lipoyl-carrier protein]-L-lysine <=> Protein N6-(lipoyl)lysine + AMP + Diphosphate (R11143, EC 6.3.1.20). Catalysed by lipoate---protein ligase: LF20184_00750, LF20184_06660.
Isomaltose <=> D-Glucose. Isomaltose + H2O <=> alpha-D-Glucose + D-Glucose (R01718, EC 3.2.1.10). Catalysed by oligo-1,6-glucosidase: LF20184_05845, LF20184_12030, LF20184_12095.
Acyl-[acyl-carrier protein] <=> Acyl phosphate. Acyl-[acyl-carrier protein] + Orthophosphate <=> Acyl phosphate + Acyl-carrier protein (R12240, EC 2.3.1.274). Catalysed by phosphate acyltransferase: LF20184_05415.
(R)-Lipoate <=> Lipoylprotein. ATP + (R)-Lipoate + Glycine cleavage system H <=> Lipoylprotein + AMP + Diphosphate (R12433, EC 6.3.1.20). Catalysed by lipoate---protein ligase: LF20184_00750, LF20184_06660.
Dihydrolipoate <=> Dihydrolipoyl-AMP. ATP + Dihydrolipoate <=> Dihydrolipoyl-AMP + Diphosphate (R12434). Catalysed by lipoate---protein ligase: LF20184_00750, LF20184_06660.
Daidzin <=> Daidzein. Daidzin + H2O <=> Daidzein + beta-D-Glucose (R13051, EC 3.2.1.21). Catalysed by beta-glucosidase: LF20184_08760.

[Other genes on the map]
LF20184_08080: F0F1 ATP synthase subunit A [K02108]
LF20184_08070: ATP synthase F0 subunit B [K02109]
LF20184_08075: hypothetical protein [K02110]
LF20184_08060: F0F1 ATP synthase subunit alpha [K02111; EC 7.1.2.2, 7.2.2.1]
LF20184_08050: F0F1 ATP synthase subunit beta [K02112; EC 7.1.2.2, 7.2.2.1]
LF20184_08065: F0F1 ATP synthase subunit delta [K02113]
LF20184_08045: F0F1 ATP synthase subunit epsilon [K02114]
LF20184_08055: F0F1 ATP synthase subunit gamma [K02115]
LF20184_00240: glucosamine-6-phosphate deaminase [K02564; EC 3.5.99.6]
LF20184_00585: glucosamine-6-phosphate isomerase [K02564; EC 3.5.99.6]
LF20184_09335: carboxypeptidase [K03693]
LF20184_00200: NADH dehydrogenase [K03885; EC 1.6.5.9]
LF20184_06625: penicillin-binding protein [K05366; EC 2.4.99.28, 3.4.16.4]
LF20184_00010: hypothetical protein [K07258; EC 3.4.16.4]
LF20184_12285: D-alanyl-D-alanine carboxypeptidase [K07258; EC 3.4.16.4]
LF20184_07895: penicillin-binding protein [K08724]
LF20184_04915: carboxypeptidase [K12555; EC 2.4.99.28, 3.4.16.4]
LF20184_00395: glycosyl transferase family 51 [K18770; EC 2.4.99.28, 3.4.16.4]
LF20184_05175: cell division protein FtsI [K21465]

[Modules complete in this genome]
Cysteine biosynthesis, serine => cysteine (M00021)
Riboflavin biosynthesis, plants and bacteria, GTP => riboflavin/FMN/FAD (M00125)
C10-C20 isoprenoid biosynthesis, bacteria (M00364)
Histidine biosynthesis, PRPP => histidine (M00026)
Ornithine biosynthesis, glutamate => ornithine (M00028)
De novo purine biosynthesis, PRPP + glutamine => IMP (M00048)
C1-unit interconversion, prokaryotes (M00140)
Glycolysis, core module involving three-carbon compounds (M00002)
PRPP biosynthesis, ribose-5P => PRPP (M00005)
Pentose phosphate pathway, oxidative phase, glucose-6P => ribulose-5P (M00006)
Glycolysis (Embden-Meyerhof pathway), glucose => pyruvate (M00001)
Proline biosynthesis, glutamate => proline (M00015)
Threonine biosynthesis, aspartate => homoserine => threonine (M00018)
Coenzyme A biosynthesis, pantothenate => CoA (M00120)
UDP-Glc biosynthesis, Glc => UDP-Glc (M00549)
Galactose degradation, Leloir pathway, galactose => alpha-D-glucose-1P (M00632)
UDP-Gal biosynthesis, Gal => UDP-Gal (M00554)
F-type ATPase, prokaryotes and chloroplasts (M00157)
Phosphate acetyltransferase-acetate kinase pathway, acetyl-CoA => acetate (M00579)
Pyruvate oxidation, pyruvate => acetyl-CoA (M00307)
Arginine biosynthesis, ornithine => arginine (M00844)
UDP-GlcNAc biosynthesis, prokaryotes, Fru-6P => UDP-GlcNAc (M00909)
UDP-MurNAc biosynthesis, Fru-6P => UDP-MurNAc (M00995)

[Related pathways]
Glycolysis / Gluconeogenesis; Citrate cycle (TCA cycle); Pentose phosphate pathway; Pentose and glucuronate interconversions; Fructose and mannose metabolism; Galactose metabolism; Fatty acid biosynthesis; Fatty acid degradation; Ubiquinone and other terpenoid-quinone biosynthesis; Oxidative phosphorylation; Arginine biosynthesis; Purine metabolism; Pyrimidine metabolism; Alanine, aspartate and glutamate metabolism; Glycine, serine and threonine metabolism; Monobactam biosynthesis; Cysteine and methionine metabolism; Valine, leucine and isoleucine degradation; Valine, leucine and isoleucine biosynthesis; Lysine biosynthesis; Lysine degradation; Penicillin and cephalosporin biosynthesis; Arginine and proline metabolism; Carbapenem biosynthesis; Histidine metabolism; Tyrosine metabolism; Phenylalanine metabolism; Benzoate degradation; Tryptophan metabolism; Phenylalanine, tyrosine and tryptophan biosynthesis; Taurine and hypotaurine metabolism; Phosphonate and phosphinate metabolism; Selenocompound metabolism; Cyanoamino acid metabolism; D-Amino acid metabolism; Glutathione metabolism; Starch and sucrose metabolism; Amino sugar and nucleotide sugar metabolism; Streptomycin biosynthesis; Biosynthesis of various nucleotide sugars; O-Antigen repeat unit biosynthesis; Exopolysaccharide biosynthesis; Peptidoglycan biosynthesis; Teichoic acid biosynthesis; Glycerolipid metabolism; Inositol phosphate metabolism; Glycerophospholipid metabolism; Pyruvate metabolism; Xylene degradation; Chloroalkane and chloroalkene degradation; Naphthalene degradation; Aminobenzoate degradation; Glyoxylate and dicarboxylate metabolism; Propanoate metabolism; Butanoate metabolism; C5-Branched dibasic acid metabolism; One carbon pool by folate; Methane metabolism; Carbon fixation by Calvin cycle; Other carbon fixation pathways; Thiamine metabolism; Riboflavin metabolism; Vitamin B6 metabolism; Nicotinate and nicotinamide metabolism; Pantothenate and CoA biosynthesis; Biotin metabolism; Lipoic acid metabolism; Folate biosynthesis; Porphyrin metabolism; Terpenoid backbone biosynthesis; Nitrogen metabolism; Sulfur metabolism; Degradation of flavonoids; Biosynthesis of various plant secondary metabolites
